Polyketide sugar unit biosynthesis in Burkholderia mallei (strain NCTC 10247)
Subsystem of Path2Models BMID000000140227, a genome-scale metabolic model of Burkholderia mallei (strain NCTC 10247). It holds 4 reactions and 9 genes.
The model assigns no subsystems; reactions are grouped by the KEGG pathway of their KEGG reaction, so a group may be only a fragment of its pathway. Arrows are two-way because the pipeline did not curate directions.

reaction | equation | compartment | EC | gene rule | PMID
dTDP-6-deoxy-L-talose:NADP+ 4-oxidoreductase | H(+) + dTDP-4-dehydro-6-deoxy-L-mannose(2-) + NADPH <=> NADP(+) + dTDP-6-deoxy-beta-L-mannose | intracellular | 1.1.1.133, 1.1.1.134 | BMA10247_1849 or MetaCyc_GH97_1841_MONOMER | -
dTDP-4-dehydro-6-deoxy-D-glucose 3,5-epimerase | dTDP-4-dehydro-6-deoxy-L-mannose(2-) <=> dTDP-4-dehydro-6-deoxy-alpha-D-glucose | intracellular | 5.1.3.13 | BMA10247_1850 or MetaCyc_GH97_1842_MONOMER | -
dTDPglucose 4,6-hydro-lyase | H2O + dTDP-4-dehydro-6-deoxy-alpha-D-glucose <=> dTDP-alpha-D-glucose | intracellular | 4.2.1.46 | BMA10247_1852 or BMA10247_A2263 or MetaCyc_GH97_1844_MONOMER | -
dTTP:alpha-D-glucose-1-phosphate thymidylyltransferase | H(+) + diphosphate(3-) + dTDP-alpha-D-glucose <=> H(+) + dTTP(3-) + alpha-D-glucose 1-phosphate(2-) | intracellular | 2.7.7.24, 2.7.7.33 | BMA10247_1851 or MetaCyc_GH97_1843_MONOMER | -

Genes: BMA10247_1849, MetaCyc_GH97_1841_MONOMER, BMA10247_1850, MetaCyc_GH97_1842_MONOMER, BMA10247_1852, BMA10247_A2263, MetaCyc_GH97_1844_MONOMER, BMA10247_1851, MetaCyc_GH97_1843_MONOMER